iFS431 (IdunBurgos/Ruminiclostridium-cellullolyticum-model-final): Alanine and Aspartate Metabolism
Organism: Clostridium acetobutylicum ATCC 824
8 reactions and 15 genes.
The model file names no subsystems; reactions are grouped by the subsystem or pathway that their identifiers have in BiGG, VMH, KEGG or MetaCyc, so a group may be only a fragment of its pathway.

1. aspartate-semialdehyde dehydrogenase, irreversible
   H+ + NADPH + 4-Phospho-L-aspartate -> Phosphate + NADP + L-Aspartate4-semialdehyde  (cytoplasm)
   Genes: CAC0022 or CAC0568

2. alanine racemase, EC 5.1.1.1
   L-Alanine <-> D-Alanine  (cytoplasm)
   Genes: CAC0492 or CAC3331

3. L-asparaginase, EC 3.5.1.1, 3.5.1.38, 3.5.5.4
   H2O + L-Asparagine -> L-Aspartate + NH3  (cytoplasm)
   Genes: CAC1714

4. L-aspartase, EC 4.3.1.1
   L-Aspartate -> Fumarate + NH3  (cytoplasm)
   Genes: CAC1652 or CAC0274

5. aspartate transaminase, EC 2.6.1.1
   2-Oxoglutarate + L-Aspartate <-> Oxaloacetate + L-Glutamate  (cytoplasm)
   Genes: CAC1819 or CAC0221 or CAC1715 orCAC1001 or CAC2832

6. asparagine synthase (glutamine-hydrolysing), EC 6.3.5.4
   ATP + H2O + L-Aspartate + L-Glutamine -> H+ + PPi + L-Asparagine + AMP + L-Glutamate  (cytoplasm)
   Genes: CAC2243 or CAC2249

7. argininosuccinate synthase, reversible
   ATP + L-Aspartate + Citrulline <-> H+ + PPi + AMP + L-Argininosuccinate  (cytoplasm)
   Genes: CAC0973

8. L-aspartate oxidase, EC 1.4.3.16, 1.4.3.2
   NAD + L-Aspartate -> 2 H+ + NADH + Iminoaspartate  (cytoplasm)

Genes: CAC1714, CAC1652, CAC0274, CAC1819, CAC0221, CAC1715, orCAC1001, CAC2832, CAC2243, CAC2249, CAC0022, CAC0568, CAC0973, CAC0492, CAC3331